# Sphingolipid metabolism - Francisella philomiragia GA01-2801
KEGG pathway fpj00600
Organism: Francisella philomiragia GA01-2801 (Prokaryotes > Bacteria > other Gammaproteobacteria > Francisella)
The steps and any description are KEGG's general ones. This genome's genes are matched to them by orthology.
Class: Metabolism > Lipid metabolism

Reactions
  Gangliotriaosylceramide-II3 sulfate => Lactosylceramide sulfate. Gangliotriaosylceramide-II3 sulfate + H2O <=> Lactosylceramide sulfate + N-Acetyl-D-galactosamine (R12963, EC 3.2.1.52). Catalysed by hexosaminidase: LA02_1535.
  Globoside => alpha-D-Galactosyl-(1->4)-beta-D-galactosyl-(1->4)-beta-D-glucosyl-(1<->1)-ceramide. alpha-D-Galactosyl-(1->4)-beta-D-galactosyl-(1->4)-beta-D-glucosyl-(1<->1)-ceramide + N-Acetyl-D-galactosamine <=> Globoside + H2O (R04184, EC 3.2.1.52). Catalysed by hexosaminidase: LA02_1535.
  N-Acetyl-D-galactosaminyl-(N-acetylneuraminyl)-D-galactosyl-D-glucosylceramide => GM3. N-Acetyl-D-galactosaminyl-(N-acetylneuraminyl)-D-galactosyl-D-glucosylceramide + H2O <=> GM3 + N-Acetyl-D-galactosamine (R04586, EC 3.2.1.52). Catalysed by hexosaminidase: LA02_1535.
  GA2 => Lactosylceramide. GA2 + H2O <=> Lactosylceramide + N-Acetyl-D-galactosamine (R03492, EC 3.2.1.52). Catalysed by hexosaminidase: LA02_1535.
